Pyruvate metabolism in Streptococcus mutans TCI 153
Subsystem of AGORA2 Streptococcus mutans TCI 153, a genome-scale metabolic model of Streptococcus mutans TCI 153, version 2.01. It holds 17 reactions and 27 genes.

- Acetate + ATP ⇌ Acetyl phosphate + ADP in the cytosol. acetate kinase (EC 2.7.2.1), encoded by I6L88_RS00060 [WP_002263443.1] or K7M_RS0108855.
- Acetyl-CoA + phosphate ⇌ Acetyl phosphate + CoA in the cytosol. phosphotransacetylase (EC 2.3.1.8), encoded by K7M_RS0104715 or pta [WP_002267685.1].
- (R)-Acetoin + NAD+ → Diacetyl + H+ + NADH in the cytosol. acetoin dehydrogenase (EC 1.1.1.5), encoded by K7M_RS0106020.
- (R)-Acetoin ⇌ (S)-Acetoin in the cytosol. (R)-Acetoin racemase, encoded by K7M_RS0101555 or WP_002264901.1.
- D-Glyceraldehyde + H+ + NADH ⇌ Glycerol + NAD+ in the cytosol. alcohol dehydrogenase (glycerol) (EC 1.1.1.1), encoded by K7M_RS0108370 or K7M_RS0100695.
- L-lactate → Acetaldehyde + Formate in the cytosol. S lactate acetaldehyde lyase formate forming, encoded by K7M_RS0105085.
- Acetaldehyde + CoA + NAD+ ⇌ Acetyl-CoA + H+ + NADH in the cytosol. acetaldehyde dehydrogenase (acetylating) (EC 1.2.1.10), encoded by K7M_RS0100695.
- Acetyl-CoA + Carboxybiotin-carboxyl-carrier protein → Holocarboxylase (biotin covalent bound to Lys residue of apoC) + Malonyl-CoA in the cytosol. Acetyl-CoA:carbon-dioxide ligase (ADP-forming) (EC 6.4.1.2), encoded by K7M_RS0107845 and K7M_RS0107850.
- 2 Ferricytochrome c + L-lactate → 2 Ferrocytochrome C + 2 H+ + Pyruvate in the cytosol. L-Lactate dehydrogenase, irreversible, encoded by I6L88_RS03870 [WP_002262228.1] or K7M_RS0105045.
- 2-Oxobutanoate + H+ + Pyruvate → (S)-2-Aceto-2-hydroxybutanoate + CO2 in the cytosol. 2-aceto-2-hydroxybutanoate synthase (EC 2.2.1.6), encoded by I6L88_RS07820 [WP_002262762.1] or WP_002263092.1.
- CoA + Pyruvate → Acetyl-CoA + Formate in the cytosol. pyruvate formate lyase (EC 2.3.1.54), encoded by (K7M_RS0102205 or K7M_RS0101790) or (K7M_RS0107655 or K7M_RS0102195).
- L-lactate + Ubiquinone-8 → Pyruvate + Ubiquinol-8 in the cytosol. L-Lactate dehydrogenase (ubiquinone) (EC 1.1.2.3), encoded by K7M_RS0105045 or I6L88_RS03870 [WP_002262228.1].
- L-lactate + Menaquinone 8 → Menaquinol 8 + Pyruvate in the cytosol. L-Lactate dehydrogenase (menaquinone) (EC 1.1.2.3), encoded by K7M_RS0105045 or I6L88_RS03870 [WP_002262228.1].
- H+ + Oxaloacetate + phosphate ⇌ CO2 + H2O + Phosphoenolpyruvate in the cytosol. phosphoenolpyruvate carboxylase, reversible (EC 4.1.1.31), encoded by WP_002263316.1 or K7M_RS0103220.
- Acetate + Diphosphate → Acetyl phosphate + phosphate in the cytosol. Pyrophosphate:acetate phosphotransferase, encoded by K7M_RS0101150 or arcC [WP_002262730.1].
- H2O + (R)-S-lactoylglutathionate(1-) → Reduced glutathione + H+ + D-lactate in the cytosol. Hydroxyacylglutathione Hydrolase (EC 3.1.2.6), encoded by K7M_RS0106025.
- Reduced glutathione + methylglyoxal → (R)-S-lactoylglutathionate(1-) in the cytosol. Lactoylglutathione Lyase (EC 4.4.1.5), encoded by WP_002262786.1 or K7M_RS0107230.

Genes: K7M_RS0100695, K7M_RS0107845, K7M_RS0107850, I6L88_RS07820, WP_002263092.1, I6L88_RS00060, K7M_RS0108855, K7M_RS0106020, K7M_RS0101555, WP_002264901.1, K7M_RS0108370, K7M_RS0106025, K7M_RS0105085, WP_002262786.1, K7M_RS0107230, I6L88_RS03870, K7M_RS0105045, K7M_RS0102205, K7M_RS0101790, K7M_RS0107655, K7M_RS0102195, WP_002263316.1, K7M_RS0103220, K7M_RS0101150, arcC, K7M_RS0104715, pta